One subsystem of 2702.104 (emmamglass/bacterialvaginosis_interactions), a genome-scale metabolic model of Gardnerella vaginalis: 10 reactions and 13 genes.
The model file names no subsystems; reactions are grouped by the subsystem or pathway that their identifiers have in BiGG, VMH, KEGG or MetaCyc, so a group may be only a fragment of its pathway.
Gene identifiers with a prefix, such as frc:KX01_641, appear to be sequence matches in KEGG and can belong to other species.

- L-Asparagine + H2O -> NH3 + L-Aspartate in the cytosol. ASNN (EC 3.5.1.1, 3.5.1.38), encoded by frc:KX01_641.
- L-Aspartate + Citrulline + ATP -> L-Argininosuccinate + PPi + AMP + 2 H+ in the cytosol. ARGSS (EC 6.3.4.5), encoded by gvg:HMPREF0421_20588.
- L-Argininosuccinate <-> L-Arginine + Fumarate in the cytosol. 2-(Nomega-L-arginino)succinate arginine-lyase (fumarate-forming) (EC 4.3.2.1), encoded by gvh:HMPREF9231_0962.
- 2-Oxoglutarate + L-Aspartate <-> Oxaloacetate + L-Glutamate in the cytosol. 2-oxoglutarate-glutamate aminotransferase (EC 2.6.1.1), encoded by gvh:HMPREF9231_1230.
- ATP + NH3 + L-Glutamate -> ADP + Phosphate + L-Glutamine + H+ in the cytosol. Glutamate-Ammonia Ligase (EC 6.3.1.2), encoded by gvg:HMPREF0421_20521 or gvg:HMPREF0421_20432.
- H2O + L-Glutamine -> NH3 + L-Glutamate in the cytosol. GLUN (EC 3.5.1.2, 3.5.1.38, 6.3.5.4), encoded by gvh:HMPREF9231_0806 or haxi:HAALTHF_04080n or gvh:HMPREF9231_0807.
- NADP + 2 L-Glutamate <-> NADPH + 2-Oxoglutarate + L-Glutamine + H+ in the cytosol. GOGAT (EC 1.4.1.13), encoded by dps:DP0632 or pho:PH0876.
- H2O + NADP + L-Glutamate <-> NADPH + NH3 + 2-Oxoglutarate + H+ in the cytosol. Glutamate Dehydrogenase 2 (EC 1.4.1.3, 1.4.1.4), encoded by dps:DP0632 or pho:PH0876.
- 2-Oxoglutarate + L-Alanine <-> Pyruvate + L-Glutamate in the cytosol. ALT (EC 2.6.1.2), encoded by gvh:HMPREF9231_0108.
- L-Glutamine + D-fructose-6-phosphate <-> L-Glutamate + D-Glucosamine phosphate in the cytosol. Glucosamine--Fructose-6-Phosphate Aminotransferase (Isomerizing) (EC 2.6.1.16), encoded by gvg:HMPREF0421_20924.

Genes: gvg:HMPREF0421_20521, gvg:HMPREF0421_20432, gvg:HMPREF0421_20588, frc:KX01_641, gvh:HMPREF9231_0806, haxi:HAALTHF_04080n, gvh:HMPREF9231_0807, gvh:HMPREF9231_1230, dps:DP0632, pho:PH0876, gvg:HMPREF0421_20924, gvh:HMPREF9231_0962, gvh:HMPREF9231_0108

Subsystem: Alanine, aspartate and glutamate metabolism